Glycolysis / Gluconeogenesis in Pseudomonas aeruginosa PAO1
Subsystem of pair7_40-310GAP (csiro/PLUM), a genome-scale metabolic model of Pseudomonas aeruginosa PAO1. It holds 16 reactions and 19 genes.
The model file names no subsystems; reactions are grouped by the subsystem or pathway that their identifiers have in BiGG, VMH, KEGG or MetaCyc, so a group may be only a fragment of its pathway.

1. fructose-bisphosphate aldolase, EC 4.1.2.13
   D-Fructose 1,6-bisphosphate ⇌ Dihydroxyacetone phosphate + Glyceraldehyde 3-phosphate  (cytosol)
   Genes: fda [PA0555]

2. triose-phosphate isomerase, EC 5.3.1.1
   Dihydroxyacetone phosphate ⇌ Glyceraldehyde 3-phosphate  (cytosol)
   Genes: tpiA [PA4748]

3. glyceraldehyde-3-phosphate dehydrogenase (NAD), EC 1.2.1.12, 1.2.1.59
   Glyceraldehyde 3-phosphate + NAD+ + Phosphate ⇌ 3-Phospho-D-glyceroyl phosphate + H+ + NADH  (cytosol)
   Genes: gapA [PA3195]

4. phosphoglycerate kinase, EC 2.7.2.3
   3-Phospho-D-glyceroyl phosphate + ADP ⇌ 3-Phospho-D-glycerate + ATP  (cytosol)
   Genes: pgk [PA0552]

5. phosphoglycerate mutase, EC 5.4.2.1, 5.4.2.11, 5.4.2.12
   3-Phospho-D-glycerate ⇌ D-Glycerate 2-phosphate  (cytosol)
   Genes: pgm [PA5131]

6. enolase, EC 4.2.1.11
   D-Glycerate 2-phosphate ⇌ H2O + Phosphoenolpyruvate  (cytosol)
   Genes: eno [PA3635]

7. pyruvate kinase, EC 2.7.1.40
   ADP + H+ + Phosphoenolpyruvate → ATP + Pyruvate  (cytosol)
   Genes: pykA [PA4329] or pykF [PA1498]

8. pyruvate dehydrogenase, EC 1.2.1, 1.2.1.51, 1.2.4.1
   CoA + NAD+ + Pyruvate → Acetyl-CoA + CO2 + NADH  (cytosol)
   Genes: aceE [PA5015] and aceF [PA5016] and lpd3 [PA4829] and PA3417 and PA3416

9. phosphoenolpyruvate synthase, EC 2.7.9.2
   ATP + H2O + Pyruvate → AMP + 2 H+ + Phosphoenolpyruvate + Phosphate  (cytosol)
   Genes: ppsA [PA1770]

10. fructose-bisphosphatase, EC 3.1.3.11
   D-Fructose 1,6-bisphosphate + H2O → D-Fructose 6-phosphate + Phosphate  (cytosol)
   Genes: fbp [PA5110]

11. glucose-6-phosphate isomerase, EC 5.3.1.9
   D-Glucose 6-phosphate ⇌ D-Fructose 6-phosphate  (cytosol)
   Genes: pgi [PA4732]

12. Glucose-6-phosphate isomerase, EC 5.3.1.9
   beta-D-glucose 6-phosphate ⇌ beta-D-Fructose 6-phosphate  (cytosol)
   Genes: pgi [PA4732]

13. hexokinase (D-glucose:ATP), EC 2.7.1.1, 2.7.1.2
   ATP + D-Glucose → ADP + D-Glucose 6-phosphate + H+  (cytosol)
   Genes: glk [PA3193]

14. glycogen phosphorylase
   Glycogen C6H10O5 + Phosphate → D-Glucose 1-phosphate  (cytosol)
   Genes: glgP [PA2144]

15. glucose-1-phosphate adenylyltransferase, EC 2.7.7.27
   ATP + D-Glucose 1-phosphate + H+ → ADPglucose + Diphosphate  (cytosol)

16. glycogen synthase (ADPGlc), EC 2.4.1.21
   ADPglucose → ADP + Glycogen C6H10O5 + H+  (cytosol)
   Genes: PA2165

Genes: eno, fda, fbp, pgi, gapA, glgP, PA2165, glk, aceE, aceF, lpd3, PA3417, PA3416, pgk, pgm, ppsA, pykA, pykF, tpiA